Pathway: Valine, leucine and isoleucine biosynthesis - Enterobacter hormaechei subsp. steigerwaltii
KEGG pathway ecly00290
Organism: Enterobacter hormaechei subsp. steigerwaltii (Prokaryotes > Bacteria > Enterobacteria > Enterobacter)
Derived from the reference map by orthology, which does not show that the pathway is active here.
Class: Metabolism > Amino acid metabolism

Valine/isoleucine biosynthesis, pyruvate => valine / 2-oxobutanoate => isoleucine (module M00019, complete in this genome):
1) Pyruvate => (S)-2-Acetolactate. (S)-2-Acetolactate + CO2 <=> 2 Pyruvate (R00226, EC 2.2.1.6). Catalysed by acetolactate synthase I/II/III large subunit: LI62_00440, LI62_04115, LI62_06435, LI62_24085, LI62_20095; acetolactate synthase I/III small subunit: LI62_00445, ilvH (LI62_04120); acetolactate synthase II small subunit: ilvM (LI62_24080).
2) (S)-2-Acetolactate <=> 3-Hydroxy-3-methyl-2-oxobutanoic acid (R05071, EC 1.1.1.86). Catalysed by ketol-acid reductoisomerase: LI62_24055.
3) 3-Hydroxy-3-methyl-2-oxobutanoic acid <=> (R)-2,3-Dihydroxy-3-methylbutanoate. (R)-2,3-Dihydroxy-3-methylbutanoate + NADP+ <=> 3-Hydroxy-3-methyl-2-oxobutanoic acid + NADPH + H+ (R04440, EC 1.1.1.86). Catalysed by ketol-acid reductoisomerase: LI62_24055.
Alternative to steps 2-3: (S)-2-Acetolactate => (R)-2,3-Dihydroxy-3-methylbutanoate. (R)-2,3-Dihydroxy-3-methylbutanoate + NADP+ <=> (S)-2-Acetolactate + NADPH + H+ (R04439, EC 1.1.1.86). Catalysed by ketol-acid reductoisomerase: LI62_24055.
4) (R)-2,3-Dihydroxy-3-methylbutanoate => 3-Methyl-2-oxobutanoic acid. (R)-2,3-Dihydroxy-3-methylbutanoate <=> 3-Methyl-2-oxobutanoic acid + H2O (R04441, EC 4.2.1.9). Catalysed by dihydroxy-acid dehydratase: LI62_24070.
5) 3-Methyl-2-oxobutanoic acid => L-Valine. L-Valine + 2-Oxoglutarate <=> 3-Methyl-2-oxobutanoic acid + L-Glutamate (R01214, EC 2.6.1.42). Catalysed by branched-chain amino acid aminotransferase: LI62_24075.
6) New starting compound: 2-Oxobutanoate => (S)-2-Aceto-2-hydroxybutanoate. Pyruvate + 2-Oxobutanoate <=> (S)-2-Aceto-2-hydroxybutanoate + CO2 (R08648, EC 2.2.1.6). Catalysed by acetolactate synthase I/II/III large subunit: LI62_00440, LI62_04115, LI62_06435, LI62_24085, LI62_20095; acetolactate synthase I/III small subunit: LI62_00445, ilvH; acetolactate synthase II small subunit: ilvM.
7) (S)-2-Aceto-2-hydroxybutanoate <=> (R)-3-Hydroxy-3-methyl-2-oxopentanoate (R05069, EC 1.1.1.86). Catalysed by ketol-acid reductoisomerase: LI62_24055.
8) (R)-3-Hydroxy-3-methyl-2-oxopentanoate <=> (R)-2,3-Dihydroxy-3-methylpentanoate. (R)-2,3-Dihydroxy-3-methylpentanoate + NADP+ <=> (R)-3-Hydroxy-3-methyl-2-oxopentanoate + NADPH + H+ (R05068, EC 1.1.1.86). Catalysed by ketol-acid reductoisomerase: LI62_24055.
9) (R)-2,3-Dihydroxy-3-methylpentanoate => (S)-3-Methyl-2-oxopentanoic acid. (R)-2,3-Dihydroxy-3-methylpentanoate <=> (S)-3-Methyl-2-oxopentanoic acid + H2O (R05070, EC 4.2.1.9). Catalysed by dihydroxy-acid dehydratase: LI62_24070.
10) (S)-3-Methyl-2-oxopentanoic acid => L-Isoleucine. L-Isoleucine + 2-Oxoglutarate <=> (S)-3-Methyl-2-oxopentanoic acid + L-Glutamate (R02199, EC 2.6.1.42). Catalysed by branched-chain amino acid aminotransferase: LI62_24075.

Leucine biosynthesis, 2-oxoisovalerate => 2-oxoisocaproate (module M00432, complete in this genome):
1) 3-Methyl-2-oxobutanoic acid + Acetyl-CoA => alpha-Isopropylmalate. alpha-Isopropylmalate + CoA <=> Acetyl-CoA + 3-Methyl-2-oxobutanoic acid + H2O (R01213, EC 2.3.3.13). Catalysed by 2-isopropylmalate synthase: LI62_04105, LI62_18965.
2) alpha-Isopropylmalate <=> (2R,3S)-3-Isopropylmalate. alpha-Isopropylmalate <=> 2-Isopropylmaleate + H2O (R03968, EC 4.2.1.33). Catalysed by 3-isopropylmalate/(R)-2-methylmalate dehydratase large subunit: LI62_04095; 3-isopropylmalate/(R)-2-methylmalate dehydratase small subunit: leuD (LI62_04090). Then: (2R,3S)-3-Isopropylmalate <=> 2-Isopropylmaleate + H2O (R04001, EC 4.2.1.33). Catalysed by 3-isopropylmalate/(R)-2-methylmalate dehydratase large subunit: LI62_04095; 3-isopropylmalate/(R)-2-methylmalate dehydratase small subunit: leuD.
3) (2R,3S)-3-Isopropylmalate => 4-Methyl-2-oxopentanoate. (2R,3S)-3-Isopropylmalate + NAD+ <=> (2S)-2-Isopropyl-3-oxosuccinate + NADH + H+ (R04426, EC 1.1.1.85). Catalysed by 3-isopropylmalate dehydrogenase: LI62_04100. Then: 4-Methyl-2-oxopentanoate + CO2 <=> (2S)-2-Isopropyl-3-oxosuccinate (R01652). Non-enzymatic.

Isoleucine biosynthesis, pyruvate => 2-oxobutanoate (module M00535, partly present):
1) Pyruvate => (R)-2-Methylmalate. Reaction R07399. No gene is listed for this step.
2) (R)-2-Methylmalate => 2-Methylmaleate. (R)-2-Methylmalate <=> 2-Methylmaleate + H2O (R03896, EC 4.2.1.35). Catalysed by 3-isopropylmalate/(R)-2-methylmalate dehydratase large subunit: LI62_04095; 3-isopropylmalate/(R)-2-methylmalate dehydratase small subunit: leuD.
3) 2-Methylmaleate => D-erythro-3-Methylmalate. 2-Methylmaleate + H2O <=> D-erythro-3-Methylmalate (R03898, EC 4.2.1.35). Catalysed by 3-isopropylmalate/(R)-2-methylmalate dehydratase large subunit: LI62_04095; 3-isopropylmalate/(R)-2-methylmalate dehydratase small subunit: leuD.
4) D-erythro-3-Methylmalate => 2-Oxobutanoate. 2-Oxobutanoate + CO2 + NADH + H+ <=> D-erythro-3-Methylmalate + NAD+ (R00994, EC 1.1.1.85). Catalysed by 3-isopropylmalate dehydrogenase: LI62_04100.

Further reactions:
L-Threonine => 2-Oxobutanoate. L-Threonine <=> 2-Oxobutanoate + Ammonia (R00996, EC 4.3.1.19). Catalysed by threonine dehydratase: LI62_21675, LI62_24065.
3-Methyl-2-oxobutanoic acid <=> L-Valine. L-Valine + Pyruvate <=> 3-Methyl-2-oxobutanoic acid + L-Alanine (R01215, EC 2.6.1.66). Catalysed by valine--pyruvate aminotransferase: avtA (LI62_23890); alanine-synthesizing transaminase: LI62_16865.
L-Leucine <=> 4-Methyl-2-oxopentanoate. L-Leucine + 2-Oxoglutarate <=> 4-Methyl-2-oxopentanoate + L-Glutamate (R01090, EC 2.6.1.42). Catalysed by branched-chain amino acid aminotransferase: LI62_24075.

Compounds on the reference map, across all species:
Pyruvate; Acetyl-CoA; 2-Oxobutanoate; L-Leucine; 3-Methyl-2-oxobutanoic acid; L-Valine; L-Threonine; 4-Methyl-2-oxopentanoate; L-Isoleucine; (S)-3-Methyl-2-oxopentanoic acid; 2-Methylmaleate; alpha-Isopropylmalate; (R)-2-Methylmalate; 2-Isopropylmaleate; 3-Hydroxy-3-methyl-2-oxobutanoic acid; (2S)-2-Isopropyl-3-oxosuccinate; (R)-2,3-Dihydroxy-3-methylbutanoate; (2R,3S)-3-Isopropylmalate; (S)-2-Aceto-2-hydroxybutanoate; (R)-2,3-Dihydroxy-3-methylpentanoate; (S)-2-Acetolactate; D-erythro-3-Methylmalate; (R)-3-Hydroxy-3-methyl-2-oxopentanoate

Modules complete in this genome:
Valine/isoleucine biosynthesis, pyruvate => valine / 2-oxobutanoate => isoleucine (M00019)
Isoleucine biosynthesis, threonine => 2-oxobutanoate => isoleucine (M00570)
Leucine biosynthesis, 2-oxoisovalerate => 2-oxoisocaproate (M00432)

Related pathways:
Glycine, serine and threonine metabolism; Valine, leucine and isoleucine degradation; Pyruvate metabolism
